Cell Envelope Biosynthesis in an organism or community that the file does not name
Subsystem of SRR9219827.asm1 (Gibbons-Lab/2021_microbiome_course_data), a genome-scale metabolic model of an organism or community that the file does not name. It holds 49 reactions and 24 genes.
The model file names no subsystems; reactions are grouped by the subsystem or pathway that their identifiers have in BiGG, VMH, KEGG or MetaCyc, so a group may be only a fragment of its pathway.

- 2 D-Alanine + ATP ⇌ ADP + D-Alanyl-D-alanine + H+ + Phosphate in the cytosol. D-alanine-D-alanine ligase (reversible) (EC 6.3.2.4), encoded by k141_33_122.
- D-Alanyl-D-alanine + ATP + UDP-N-acetylmuramoyl-L-alanyl-D-gamma-glutamyl-meso-2,6-diaminopimelate → ADP + H+ + Phosphate + UDP-N-acetylmuramoyl-L-alanyl-D-glutamyl-meso-2,6-diaminopimeloyl-D-alanyl-D-alanine in the cytosol. UDP-N-acetylmuramoyl-L-alanyl-D-glutamyl-meso-2,6-diaminopimeloyl-D-alanyl-D-alanine synthetase (EC 6.3.2.10), encoded by k141_23_134.
- Undecaprenyl phosphate + UDP-N-acetylmuramoyl-L-alanyl-D-glutamyl-meso-2,6-diaminopimeloyl-D-alanyl-D-alanine → Undecaprenyl-diphospho-N-acetylmuramoyl-L-alanyl-D-glutamyl-meso-2,6-diaminopimeloyl-D-alanyl-D-alanine + UMP in the cytosol. Phospho-N-acetylmuramoyl-pentapeptide-transferase (meso-2,6-diaminopimelate) (EC 2.7.8.13), encoded by k141_23_133.
- UDP-N-acetyl-D-glucosamine + Undecaprenyl-diphospho-N-acetylmuramoyl-L-alanyl-D-glutamyl-meso-2,6-diaminopimeloyl-D-alanyl-D-alanine → H+ + Undecaprenyl-diphospho-N-acetylmuramoyl-(N-acetylglucosamine)-L-ala-D-glu-meso-2,6-diaminopimeloyl-D-ala-D-ala + UDP in the cytosol. UDP-N-acetylglucosamine-N-acetylmuramyl-(pentapeptide)pyrophosphoryl-undecaprenol N-acetylglucosamine transferase (EC 2.4.1.227), encoded by k141_23_130.
- Ethanolamine → Acetaldehyde + Ammonium in the cytosol. Ethanolamine ammonia-lyase (EC 4.3.1.7), no gene assigned.
- ATP [cytosol] + CoA [cytosol] + Decanoate (n-C10:0) [periplasm] + H+ [periplasm] → AMP [cytosol] + Decanoyl-CoA (n-C10:0CoA) [cytosol] + H+ [cytosol] + Diphosphate [cytosol]. Fatty-acid-CoA ligase (decanoate transport via vectoral Co-A coupling), encoded by k141_29_291 or k141_29_353.
- Decanoyl-CoA (n-C10:0CoA) + H2O → CoA + Decanoate (n-C10:0) + H+ in the cytosol. Fatty-acid-CoA thioesterase (decanoate) (EC 3.1.2.2), encoded by k141_33_360.
- ATP [cytosol] + CoA [cytosol] + Dodecanoate (n-C12:0) [periplasm] + H+ [periplasm] → AMP [cytosol] + Dodecanoyl-CoA (n-C12:0CoA) [cytosol] + H+ [cytosol] + Diphosphate [cytosol]. Fatty-acid-CoA ligase (dodecanoate transport via vectoral Co-A coupling), encoded by k141_29_291 or k141_29_353.
- Dodecanoyl-CoA (n-C12:0CoA) + H2O → CoA + Dodecanoate (n-C12:0) + H+ in the cytosol. Fatty-acid-CoA thioesterase (dodecanoate) (EC 3.1.2.2), encoded by k141_33_360.
- Acyl carrier protein + ATP + Dodecanoate (n-C12:0) → AMP + Dodecanoyl-ACP (n-C12:0ACP) + Diphosphate in the cytosol. Acyl-[acyl-carrier-protein] synthetase  (n-C12:0) (EC 6.2.1.), encoded by k141_32_98.
- Dodecanoyl-ACP (n-C12:0ACP) + H2O → Acyl carrier protein + Dodecanoate (n-C12:0) + H+ in the cytosol. Fatty-acyl-ACP hydrolase (EC 3.1.2.21), encoded by k141_33_193.
- Acyl carrier protein + ATP + Tetradecenoate (n-C14:1) → AMP + Diphosphate + Cis-tetradec-7-enoyl-[acyl-carrier protein] (n-C14:1) in the cytosol. Acyl-[acyl-carrier-protein] synthetase  (n-C14:1) (EC 6.2.1.20), encoded by k141_32_98.
- H2O + Cis-tetradec-7-enoyl-[acyl-carrier protein] (n-C14:1) → Acyl carrier protein + H+ + Tetradecenoate (n-C14:1) in the cytosol. Fatty-acyl-ACP hydrolase (EC 3.1.2.14), encoded by k141_33_193.
- Acyl carrier protein + ATP + Hexadecenoate (n-C16:1) → AMP + Cis-hexadec-9-enoyl-[acyl-carrier protein] (n-C16:1) + Diphosphate in the cytosol. Acyl-[acyl-carrier-protein] synthetase  (n-C16:1), encoded by k141_32_98.
- H2O + Cis-hexadec-9-enoyl-[acyl-carrier protein] (n-C16:1) → Acyl carrier protein + H+ + Hexadecenoate (n-C16:1) in the cytosol. Fatty-acyl-ACP hydrolase (EC 3.1.2.14), encoded by k141_33_193.
- Acyl carrier protein + ATP + Octanoate (n-C8:0) → AMP + Octanoyl-ACP (n-C8:0ACP) + Diphosphate in the cytosol. Acyl-[acyl-carrier-protein] synthetase  (n-C8:0) (EC 6.2.1.), encoded by k141_32_98.
- H2O + Octanoyl-ACP (n-C8:0ACP) → Acyl carrier protein + H+ + Octanoate (n-C8:0) in the cytosol. Fatty-acyl-ACP hydrolase (EC 3.1.2.21), no gene assigned.
- ATP [cytosol] + CoA [cytosol] + H+ [periplasm] + Tetradecanoate (n-C14:0) [periplasm] → AMP [cytosol] + H+ [cytosol] + Diphosphate [cytosol] + Tetradecanoyl-CoA (n-C14:0CoA) [cytosol]. Fatty-acid-CoA ligase (tetradecanoate transport via vectoral Co-A coupling), encoded by k141_29_291 or k141_29_353.
- H2O + Tetradecanoyl-CoA (n-C14:0CoA) → CoA + H+ + Tetradecanoate (n-C14:0) in the cytosol. Fatty-acid-CoA thioesterase (tetradecanoate) (EC 3.1.2.2), encoded by k141_33_360.
- ATP [cytosol] + CoA [cytosol] + H+ [periplasm] + Tetradecenoate (n-C14:1) [periplasm] → AMP [cytosol] + H+ [cytosol] + Diphosphate [cytosol] + Tetradecenoyl-CoA (n-C14:1CoA) [cytosol]. Fatty-acid-CoA ligase (tetradecenoate transport via vectoral Co-A coupling), encoded by k141_29_291 or k141_29_353.
- H2O + Tetradecenoyl-CoA (n-C14:1CoA) → CoA + H+ + Tetradecenoate (n-C14:1) in the cytosol. Fatty-acid-CoA thioesterase (tetradecenoate), encoded by k141_33_360.
- ATP [cytosol] + CoA [cytosol] + H+ [periplasm] + Hexadecanoate (n-C16:0) [periplasm] → AMP [cytosol] + H+ [cytosol] + Palmitoyl-CoA (n-C16:0CoA) [cytosol] + Diphosphate [cytosol]. Fatty-acid-CoA ligase (hexadecanoate transport via vectoral Co-A coupling), encoded by k141_29_291 or k141_29_353.
- H2O + Palmitoyl-CoA (n-C16:0CoA) → CoA + H+ + Hexadecanoate (n-C16:0) in the cytosol. Fatty-acid-CoA thioesterase (hexadecanoate) (EC 3.1.2.2, 3.1.2.22), encoded by k141_33_360.
- ATP [cytosol] + CoA [cytosol] + H+ [periplasm] + Hexadecenoate (n-C16:1) [periplasm] → AMP [cytosol] + H+ [cytosol] + Hexadecenoyl-CoA (n-C16:1CoA) [cytosol] + Diphosphate [cytosol]. Fatty-acid-CoA ligase (hexadecenoate transport via vectoral Co-A coupling), encoded by k141_29_291 or k141_29_353.
- H2O + Hexadecenoyl-CoA (n-C16:1CoA) → CoA + H+ + Hexadecenoate (n-C16:1) in the cytosol. Fatty-acid-CoA thioesterase (hexadecenoate), encoded by k141_33_360.
- ATP [cytosol] + CoA [cytosol] + H+ [periplasm] + Octadecanoate (n-C18:0) [periplasm] → AMP [cytosol] + H+ [cytosol] + Diphosphate [cytosol] + Stearoyl-CoA (n-C18:0CoA) [cytosol]. Fatty-acid-CoA ligase (octadecanoate transport via vectoral Co-A coupling), encoded by k141_29_291 or k141_29_353.
- H2O + Stearoyl-CoA (n-C18:0CoA) → CoA + H+ + Octadecanoate (n-C18:0) in the cytosol. Fatty-acid-CoA thioesterase (octadecanoate) (EC 3.1.2.2), encoded by k141_33_360.
- ATP [cytosol] + CoA [cytosol] + H+ [periplasm] + Octadecenoate (n-C18:1) [periplasm] → AMP [cytosol] + H+ [cytosol] + Octadecenoyl-CoA (n-C18:1CoA) [cytosol] + Diphosphate [cytosol]. Fatty-acid-CoA ligase (octadecenoate transport via vectoral Co-A coupling), encoded by k141_29_291 or k141_29_353.
- H2O + Octadecenoyl-CoA (n-C18:1CoA) → CoA + H+ + Octadecenoate (n-C18:1) in the cytosol. Fatty-acid-CoA thioesterase (octadecenoate), encoded by k141_33_360.
- ATP [cytosol] + CoA [cytosol] + H+ [periplasm] + Hexanoate (n-C6:0) [periplasm] → AMP [cytosol] + H+ [cytosol] + Hexanoyl-CoA (n-C6:0CoA) [cytosol] + Diphosphate [cytosol]. Fatty-acid-CoA ligase (hexanoate transport via vectoral Co-A coupling), encoded by k141_29_291 or k141_29_353.
- H2O + Hexanoyl-CoA (n-C6:0CoA) → CoA + H+ + Hexanoate (n-C6:0) in the cytosol. Fatty-acid-CoA thioesterase (hexanoate), encoded by k141_33_360.
- ATP [cytosol] + CoA [cytosol] + H+ [periplasm] + Octanoate (n-C8:0) [periplasm] → AMP [cytosol] + H+ [cytosol] + Octanoyl-CoA (n-C8:0CoA) [cytosol] + Diphosphate [cytosol]. Fatty-acid-CoA ligase (octanoate transport via vectoral Co-A coupling), encoded by k141_29_291 or k141_29_353.
- H2O + Octanoyl-CoA (n-C8:0CoA) → CoA + H+ + Octanoate (n-C8:0) in the cytosol. Fatty-acid-CoA thioesterase (octanoate), encoded by k141_33_360.
- Acetyl-CoA + D-Glucosamine 1-phosphate → N-Acetyl-D-glucosamine 1-phosphate + CoA + H+ in the cytosol. Glucosamine-1-phosphate N-acetyltransferase (EC 2.3.1.157, 2.3.1.4), encoded by k141_29_359.
- N-Acetyl-D-glucosamine 1-phosphate + H+ + UTP → Diphosphate + UDP-N-acetyl-D-glucosamine in the cytosol. UDP-N-acetylglucosamine diphosphorylase (EC 2.7.7.23), encoded by k141_29_359.
- Phosphoenolpyruvate + UDP-N-acetyl-D-glucosamine → Phosphate + UDP-N-acetyl-3-O-(1-carboxyvinyl)-D-glucosamine in the cytosol. UDP-N-acetylglucosamine 1-carboxyvinyltransferase (EC 2.5.1.7), encoded by k141_33_119.
- H+ + NADPH + UDP-N-acetyl-3-O-(1-carboxyvinyl)-D-glucosamine → NADP+ + UDP-N-acetylmuramate in the cytosol. UDP-N-acetylenolpyruvoylglucosamine reductase (EC 1.3.1.98), encoded by k141_33_232.
- L-Alanine + ATP + UDP-N-acetylmuramate → ADP + H+ + Phosphate + UDP-N-acetylmuramoyl-L-alanine in the cytosol. UDP-N-acetylmuramoyl-L-alanine synthetase (EC 6.3.2.8), encoded by k141_23_129 or k141_33_39.
- ATP + D-Glutamate + UDP-N-acetylmuramoyl-L-alanine → ADP + H+ + Phosphate + UDP-N-acetylmuramoyl-L-alanyl-D-glutamate in the cytosol. UDP-N-acetylmuramoyl-L-alanyl-D-glutamate synthetase (EC 6.3.2.9), encoded by k141_23_132.
- Meso-2,6-Diaminoheptanedioate + ATP + UDP-N-acetylmuramoyl-L-alanyl-D-glutamate → ADP + H+ + Phosphate + UDP-N-acetylmuramoyl-L-alanyl-D-gamma-glutamyl-meso-2,6-diaminopimelate in the cytosol. UDP-N-acetylmuramoyl-L-alanyl-D-glutamyl-meso-2,6-diaminopimelate synthetase (EC 6.3.2.13), encoded by k141_23_115 or k141_23_132 or k141_23_134.
- D-Glucose 1-phosphate + H+ + UTP → Diphosphate + UDPglucose in the cytosol. UTP-glucose-1-phosphate uridylyltransferase (irreversible) (EC 2.7.7.64, 2.7.7.9), encoded by k141_14_50 or k141_32_10.
- D-Fructose 6-phosphate + L-Glutamine → D-Glucosamine 6-phosphate + L-Glutamate in the cytosol. Glutamine-fructose-6-phosphate transaminase (EC 2.6.1.16), encoded by k141_33_426.
- D-Glucosamine 1-phosphate ⇌ D-Glucosamine 6-phosphate in the cytosol. Phosphoglucosamine mutase (EC 5.4.2.10), encoded by k141_19_98.
- D-Glutamate ⇌ L-Glutamate in the cytosol. Glutamate racemase (EC 5.1.1.3), encoded by k141_23_210.
- GDP + H+ + D-Mannose 1-phosphate → GDP-D-mannose + Phosphate in the cytosol. Mannose-1-phosphate guanylyltransferase (GDP) (EC 2.7.7.22), encoded by k141_29_283.
- GDP-D-mannose + H2O → GDP + H+ + D-Mannose in the cytosol. GDP-mannose mannosyl hydrolase, no gene assigned.
- H2O + 1D-myo-Inositol 1-phosphate → Myo-Inositol + Phosphate in the cytosol. Myo-inositol 1-phosphatase (EC 3.1.3.25), encoded by k141_29_94.
- H2O + Undecaprenyl diphosphate → H+ + Phosphate + Undecaprenyl phosphate in the cytosol. Undecaprenyl-diphosphatase, encoded by k141_14_36.
- H2O + Undecaprenyl diphosphate → H+ + Phosphate + Undecaprenyl phosphate in the extracellular space. Undecaprenyl-diphosphatase (periplasm), encoded by k141_14_36.